Insect hormone biosynthesis in Spirochaeta smaragdinae (strain DSM 11293 / JCM 15392 / SEBR 4228)
Subsystem of Path2Models BMID000000140946, a genome-scale metabolic model of Spirochaeta smaragdinae (strain DSM 11293 / JCM 15392 / SEBR 4228). It holds 1 reaction.
The model assigns no subsystems; reactions are grouped by the KEGG pathway of their KEGG reaction, so a group may be only a fragment of its pathway. Arrows are two-way because the pipeline did not curate directions.

1. 2-trans,6-trans-farnesol:NADP+ 1-oxidoreductase, EC 1.1.1.216
   H(+) + (2E,6E)-farnesal + NADPH ⇌ (2E,6E)-farnesol + NADP(+)  (intracellular)